One subsystem of AGORA2 Myroides odoratimimus CCUG 3837, a genome-scale metabolic model of Myroides odoratimimus CCUG 3837, version 2.01: 30 reactions and 13 genes.
Reactions are grouped by the subsystem they have in other AGORA2 strains.

1. 3-deoxy-D-manno-octulosonic-acid 8-phosphate synthease, reversible, EC 2.5.1.55
   D-Arabinose 5-phosphate + H2O + Phosphoenolpyruvate <-> 3-Deoxy-D-manno-octulosonate 8-phosphate + phosphate  (cytoplasm)
   Genes: HMPREF9711_RS03995

2. 3-deoxy-manno-octulosonate-8-phosphatase, EC 3.1.3.45
   H2O + 3-Deoxy-D-manno-octulosonate 8-phosphate -> 3-Deoxy-D-manno-2-octulosonate + phosphate  (cytoplasm)
   Genes: HMPREF9711_RS00200

3. 3-deoxy-manno-octulosonate cytidylyltransferase, EC 2.7.7.38
   CTP + 3-Deoxy-D-manno-2-octulosonate -> CMP-3-deoxy-D-manno-octulosonate + Diphosphate  (cytoplasm)
   Genes: HMPREF9711_RS06345

4. 3-deoxy-D-manno-octulosonic acid transferase, EC 2.4.99.13
   CMP-3-deoxy-D-manno-octulosonate + KDO-lipid IV(A) <-> CMP + H+ + KDO(2)-lipid IV(A)  (cytoplasm)
   Genes: HMPREF9711_RS11430

5. Endotoxin Synthesis (lauroyl transferase), EC 2.3.1.-
   Dodecanoyl-ACP (n-C12:0ACP) + KDO(2)-lipid IV(A) -> acyl carrier protein + KDO(2)-lipid IV(A) with laurate  (cytoplasm)
   Genes: HMPREF9711_RS02895 or HMPREF9711_RS06205

6. Endotoxin Synthesis (myristoyl transferase), EC 2.3.1.-
   KDO(2)-lipid IV(A) with laurate + Myristoyl-ACP (n-C14:0ACP) -> acyl carrier protein + KDO(2)-lipid (A)  (cytoplasm)

7. heptosyltransferase I (LPS core synthesis), EC 2.4.1.-
   ADP-L-glycero-D-manno-heptose + KDO(2)-lipid (A) -> ADP + H+ + heptosyl-kdo2-lipidA  (cytoplasm)

8. heptosyltransferase II (LPS core synthesis), EC 2.4.1.-
   ADP-L-glycero-D-manno-heptose + heptosyl-kdo2-lipidA -> ADP + H+ + heptosyl-heptosyl-kdo2-lipidA  (cytoplasm)

9. LPS heptose kinase I (LPS core synthesis), EC 2.7.1.166
   ATP + heptosyl-heptosyl-kdo2-lipidA -> ADP + H+ + phospho-heptosyl-heptosyl-kdo2-lipidA  (cytoplasm)

10. heptosyltransferase III (LPS core synthesis), EC 2.4.1.-
   ADP-L-glycero-D-manno-heptose + phospho-heptosyl-heptosyl-kdo2-lipidA -> ADP + H+ + heptosyl-phospho-heptosyl-heptosyl-kdo2-lipidA  (cytoplasm)

11. LPS heptose kinase II (LPS core synthesis), EC 2.7.1.167
   ATP + heptosyl-phospho-heptosyl-heptosyl-kdo2-lipidA -> ADP + H+ + phospho-heptosyl-phospho-heptosyl-heptosyl-kdo2-lipidA  (cytoplasm)

12. 3-deoxy-D-manno-octulosonic acid transferase III (LPS core biosynthesis), EC 2.4.99.12
   CMP-3-deoxy-D-manno-octulosonate + phospho-heptosyl-phospho-heptosyl-heptosyl-kdo2-lipidA -> CMP + H+ + kdo-phospho-heptosyl-phospho-heptosyl-heptosyl-kdo2-lipidA  (cytoplasm)

13. rhamnosyltransferase I (LPS core biosynthesis), EC 2.4.1.-
   dTDP-L-rhamnose + kdo-phospho-heptosyl-phospho-heptosyl-heptosyl-kdo2-lipidA -> dTDP + H+ + inner core oligosaccharide lipid A (E coli)  (cytoplasm)

14. glucosyltransferase I (LPS core synthesis), EC 2.4.1.-
   inner core oligosaccharide lipid A (E coli) + UDPglucose -> glucosyl-inner core oligosaccharide lipid A + H+ + UDP  (cytoplasm)

15. galactosyltransferase I (LPS core synthesis), EC 2.4.1.-
   glucosyl-inner core oligosaccharide lipid A + UDPglucose -> galactosyl-glucosyl-inner core oligosaccharide lipid A + H+ + UDP  (cytoplasm)

16. glucosyltransferase II (LPS core synthesis), EC 2.4.1.-
   galactosyl-glucosyl-inner core oligosaccharide lipid A + UDPglucose -> glucosyl-galactosyl-glucosyl-inner core oligosaccharide lipid A + H+ + UDP  (cytoplasm)

17. glucosyltransferase III (LPS core synthesis), EC 2.4.1.-
   glucosyl-galactosyl-glucosyl-inner core oligosaccharide lipid A + UDPglucose -> glucosyl-glucosyl-galactosyl-glucosyl-inner core oligosaccharide lipid A + H+ + UDP  (cytoplasm)

18. heptosyltransferase IV (LPS core synthesis), EC 2.4.1.56
   ADP-L-glycero-D-manno-heptose + glucosyl-glucosyl-galactosyl-glucosyl-inner core oligosaccharide lipid A -> ADP + core oligosaccharide lipid A + H+  (cytoplasm)

19. 3-deoxy-D-manno-octulosonic acid transferase, EC 2.4.99.12
   CMP-3-deoxy-D-manno-octulosonate + 2,3,23-Tetrakis(beta-hydroxymyristoyl)-D-glucosaminyl-1,6-beta-D-glucosamine 1,4-bisphosphate -> CMP + H+ + KDO-lipid IV(A)  (cytoplasm)
   Genes: HMPREF9711_RS11430

20. sedoheptulose 7-phosphate isomerase (reversible), EC 5.3.1.-
   Sedoheptulose 7-phosphate <-> D-Glycero-D-manno-heptose 7-phosphate  (cytoplasm)

21. D-glycero-D-manno-heptose 7-phosphate kinase, EC 2.7.1.167, 2.7.7.70
   ATP + D-Glycero-D-manno-heptose 7-phosphate -> ADP + D-Glycero-D-manno-heptose 1,7-bisphosphate + H+  (cytoplasm)

22. D-glycero-D-manno-heptose 1,7-bisphosphate phosphatase, EC 3.1.3.82, 3.1.3.83
   D-Glycero-D-manno-heptose 1,7-bisphosphate + H2O -> D-Glycero-D-manno-heptose 1-phosphate + phosphate  (cytoplasm)

23. D-glycero-D-manno-hepose 1-phosphate adenyltransferase, EC 2.7.1.167, 2.7.7.70
   ATP + D-Glycero-D-manno-heptose 1-phosphate + H+ -> ADP-D-glycero-D-manno-heptose + Diphosphate  (cytoplasm)

24. ADP-D-glycero-D-manno-heptose epimerase, EC 5.1.3.20
   ADP-D-glycero-D-manno-heptose -> ADP-L-glycero-D-manno-heptose  (cytoplasm)

25. dTDP-4-dehydrorhamnose reductase, reversible, EC 1.1.1.133
   dTDP-4-dehydro-6-deoxy-L-mannose(2-) + H+ + NADPH <-> dTDP-L-rhamnose + NADP+  (cytoplasm)
   Genes: HMPREF9711_RS08195

26. UDP-3-O-acetylglucosamine deacetylase, EC 3.5.1.108
   H2O + UDP-3-O-(3-hydroxytetradecanoyl)-N-acetylglucosamine -> Acetate + UDP-3-O-(3-hydroxytetradecanoyl)-D-glucosamine  (cytoplasm)

27. UDP-3-O-(3-hydroxymyristoyl)glucosamine acyltransferase, EC 2.3.1.191
   (R)-3-Hydroxytetradecanoyl-[acyl-carrier protein] + UDP-3-O-(3-hydroxytetradecanoyl)-D-glucosamine -> acyl carrier protein + H+ + UDP-2,3-bis(3-hydroxytetradecanoyl)glucosamine  (cytoplasm)
   Genes: HMPREF9711_RS02445 or HMPREF9711_RS05810 or HMPREF9711_RS02465

28. Lipid A disaccaride synthase, EC 2.4.1.182
   2,3-Bis(3-hydroxytetradecanoyl)-beta-D-glucosaminyl 1-phosphate + UDP-2,3-bis(3-hydroxytetradecanoyl)glucosamine -> H+ + Lipid A Disaccharide + UDP  (cytoplasm)
   Genes: HMPREF9711_RS10305

29. Tetraacyldisaccharide 4kinase, EC 2.7.1.130
   ATP + Lipid A Disaccharide -> ADP + H+ + 2,3,23-Tetrakis(beta-hydroxymyristoyl)-D-glucosaminyl-1,6-beta-D-glucosamine 1,4-bisphosphate  (cytoplasm)
   Genes: HMPREF9711_RS13285

30. UDP-sugar hydrolase, EC 3.6.1.45
   H2O + UDP-2,3-bis(3-hydroxytetradecanoyl)glucosamine -> 2 H+ + 2,3-Bis(3-hydroxytetradecanoyl)-beta-D-glucosaminyl 1-phosphate + UMP  (cytoplasm)
   Genes: HMPREF9711_RS09675

Genes: HMPREF9711_RS11430, HMPREF9711_RS02895, HMPREF9711_RS06205, HMPREF9711_RS06345, HMPREF9711_RS00200, HMPREF9711_RS03995, HMPREF9711_RS10305, HMPREF9711_RS08195, HMPREF9711_RS13285, HMPREF9711_RS02445, HMPREF9711_RS05810, HMPREF9711_RS02465, HMPREF9711_RS09675

Subsystem: Lipopolysaccharide biosynthesis